EcuniculiEC2 (maureencarey/paradigm): Energy Metabolism
Organism: an organism or community that the file does not name
3 reactions and 1 gene.
The model file names no subsystems; reactions are grouped by the subsystem or pathway that their identifiers have in BiGG, VMH, KEGG or MetaCyc, so a group may be only a fragment of its pathway.

reaction | equation | compartment | EC | gene rule | PMID
Ferredoxin NADH linked hydrogenase | Ferredoxin (reduced form 4:2) + 3 H+ + NADH → Ferredoxin (oxidized form 4:2) + 2 Hydrogen + NAD+ | cytosol | - | AEWQ_050970-t26_1-p1 | -
Official Name Ferredoxin hydrogenase | Ferredoxin (reduced form 4:2) + 2 H+ → Ferredoxin (oxidized form 4:2) + Hydrogen | cytosol | - | AEWQ_050970-t26_1-p1 | -
ATP synthase (10 protons for three ATP) | 3 ADP [cytosol] + 10 H+ [extracellular space] + 3 Phosphate [cytosol] → 3 ATP [cytosol] + 3 H2O [cytosol] + 7 H+ [cytosol] | several | - | - | -